Metabolic pathways - Roseivivax marinus (part 2 of 7)
KEGG pathway rmh01100
Organism: Roseivivax marinus (Prokaryotes > Bacteria > Alphaproteobacteria > Roseivivax)
Projected from a reference pathway through KEGG orthologs, so not all of it need apply to this organism.

Lysine biosynthesis, succinyl-DAP pathway, aspartate => lysine (module M00016, complete in this genome)
4. (2S,4S)-4-Hydroxy-2,3,4,5-tetrahydrodipicolinate <=> 2,3,4,5-Tetrahydrodipicolinate. 2,3,4,5-Tetrahydrodipicolinate + NAD+ + H2O <=> (2S,4S)-4-Hydroxy-2,3,4,5-tetrahydrodipicolinate + NADH + H+ (R04198, EC 1.17.1.8). Catalysed by 4-hydroxy-tetrahydrodipicolinate reductase: dapB (LVO79_14360). Alternatively: 2,3,4,5-Tetrahydrodipicolinate + NADP+ + H2O <=> (2S,4S)-4-Hydroxy-2,3,4,5-tetrahydrodipicolinate + NADPH + H+ (R04199, EC 1.17.1.8). Catalysed by 4-hydroxy-tetrahydrodipicolinate reductase: dapB.
5. 2,3,4,5-Tetrahydrodipicolinate <=> N-Succinyl-2-L-amino-6-oxoheptanedioate. Succinyl-CoA + 2,3,4,5-Tetrahydrodipicolinate + H2O <=> CoA + N-Succinyl-2-L-amino-6-oxoheptanedioate (R04365, EC 2.3.1.117). Catalysed by 2,3,4,5-tetrahydropyridine-2,6-dicarboxylate N-succinyltransferase: dapD (LVO79_15895).
6. N-Succinyl-2-L-amino-6-oxoheptanedioate <=> N-Succinyl-LL-2,6-diaminoheptanedioate. N-Succinyl-LL-2,6-diaminoheptanedioate + 2-Oxoglutarate <=> N-Succinyl-2-L-amino-6-oxoheptanedioate + L-Glutamate (R04475, EC 2.6.1.17). Catalysed by acetylornithine/N-succinyldiaminopimelate aminotransferase: LVO79_02690.
7. N-Succinyl-LL-2,6-diaminoheptanedioate <=> LL-2,6-Diaminoheptanedioate. N-Succinyl-LL-2,6-diaminoheptanedioate + H2O <=> Succinate + LL-2,6-Diaminoheptanedioate (R02734, EC 3.5.1.18). Catalysed by succinyl-diaminopimelate desuccinylase: LVO79_12645, dapE (LVO79_15930).
8. LL-2,6-Diaminoheptanedioate <=> meso-2,6-Diaminoheptanedioate (R02735, EC 5.1.1.7). Catalysed by diaminopimelate epimerase: dapF (LVO79_13025).
9. meso-2,6-Diaminoheptanedioate <=> L-Lysine. meso-2,6-Diaminoheptanedioate <=> L-Lysine + CO2 (R00451, EC 4.1.1.20). Catalysed by diaminopimelate decarboxylase: lysA (LVO79_17590).

C5 isoprenoid biosynthesis, non-mevalonate pathway (module M00096, complete in this genome)
1. D-Glyceraldehyde 3-phosphate + Pyruvate <=> 1-Deoxy-D-xylulose 5-phosphate. Pyruvate + D-Glyceraldehyde 3-phosphate <=> 1-Deoxy-D-xylulose 5-phosphate + CO2 (R05636, EC 2.2.1.7). Catalysed by 1-deoxy-D-xylulose-5-phosphate synthase: dxs (LVO79_14915).
2. 1-Deoxy-D-xylulose 5-phosphate <=> 2-C-Methyl-D-erythritol 4-phosphate. 2-C-Methyl-D-erythritol 4-phosphate + NADP+ <=> 1-Deoxy-D-xylulose 5-phosphate + NADPH + H+ (R05688, EC 1.1.1.267). Catalysed by 1-deoxy-D-xylulose-5-phosphate reductoisomerase: dxr (LVO79_08930).
3. 2-C-Methyl-D-erythritol 4-phosphate <=> 4-(Cytidine 5'-diphospho)-2-C-methyl-D-erythritol. 2-C-Methyl-D-erythritol 4-phosphate + CTP <=> 4-(Cytidine 5'-diphospho)-2-C-methyl-D-erythritol + Diphosphate (R05633, EC 2.7.7.60). Catalysed by 2-C-methyl-D-erythritol 4-phosphate cytidylyltransferase: ispD (LVO79_07890).
4. 4-(Cytidine 5'-diphospho)-2-C-methyl-D-erythritol <=> 2-Phospho-4-(cytidine 5'-diphospho)-2-C-methyl-D-erythritol. 4-(Cytidine 5'-diphospho)-2-C-methyl-D-erythritol + ATP <=> 2-Phospho-4-(cytidine 5'-diphospho)-2-C-methyl-D-erythritol + ADP (R05634, EC 2.7.1.148). Catalysed by 4-diphosphocytidyl-2-C-methyl-D-erythritol kinase: LVO79_01195.
5. 2-Phospho-4-(cytidine 5'-diphospho)-2-C-methyl-D-erythritol <=> 2-C-Methyl-D-erythritol 2,4-cyclodiphosphate. 2-Phospho-4-(cytidine 5'-diphospho)-2-C-methyl-D-erythritol <=> 2-C-Methyl-D-erythritol 2,4-cyclodiphosphate + CMP (R05637, EC 4.6.1.12). Catalysed by 2-C-methyl-D-erythritol 2,4-cyclodiphosphate synthase: ispF (LVO79_07885).
6. 2-C-Methyl-D-erythritol 2,4-cyclodiphosphate <=> 1-Hydroxy-2-methyl-2-butenyl 4-diphosphate. 2-C-Methyl-D-erythritol 2,4-cyclodiphosphate + 2 Reduced ferredoxin <=> 1-Hydroxy-2-methyl-2-butenyl 4-diphosphate + H2O + 2 Oxidized ferredoxin (R08689, EC 1.17.7.1). Catalysed by (E)-4-hydroxy-3-methylbut-2-enyl-diphosphate synthase: ispG (LVO79_06615). Alternatively: 1-Hydroxy-2-methyl-2-butenyl 4-diphosphate + H2O + Oxidized flavodoxin <=> 2-C-Methyl-D-erythritol 2,4-cyclodiphosphate + Reduced flavodoxin (R10859, EC 1.17.7.3). Catalysed by (E)-4-hydroxy-3-methylbut-2-enyl-diphosphate synthase: ispG.
7. 1-Hydroxy-2-methyl-2-butenyl 4-diphosphate <=> Isopentenyl diphosphate. 1-Hydroxy-2-methyl-2-butenyl 4-diphosphate + 2 Reduced ferredoxin + 2 H+ <=> Isopentenyl diphosphate + 2 Oxidized ferredoxin + H2O (R05884, EC 1.17.7.4). Catalysed by 4-hydroxy-3-methylbut-2-en-1-yl diphosphate reductase: ispH (LVO79_17730).
8. Isopentenyl diphosphate <=> Dimethylallyl diphosphate (R01123, EC 5.3.3.2). Catalysed by isopentenyl-diphosphate Delta-isomerase: idi (LVO79_15105).

Deoxyribonucleotide biosynthesis, ADP/GDP/CDP/UDP => dATP/dGTP/dCTP/dUTP (module M00053, complete in this genome)
1. ADP <=> dADP. dADP + Thioredoxin disulfide + H2O <=> Thioredoxin + ADP (R02017, EC 1.17.4.1). Catalysed by ribonucleoside-diphosphate reductase alpha chain: LVO79_08600, LVO79_09735, nrdE (LVO79_20505); ribonucleoside-diphosphate reductase beta chain: nrdF (LVO79_20510).
2. dADP <=> dATP. ATP + dADP <=> ADP + dATP (R01137, EC 2.7.4.6). Catalysed by nucleoside-diphosphate kinase: ndk (LVO79_06805).
3. New starting compound: GDP <=> dGDP. dGDP + Thioredoxin disulfide + H2O <=> GDP + Thioredoxin (R02019, EC 1.17.4.1). Catalysed by ribonucleoside-diphosphate reductase alpha chain: LVO79_08600, LVO79_09735, nrdE; ribonucleoside-diphosphate reductase beta chain: nrdF.
4. dGDP <=> dGTP. ATP + dGDP <=> ADP + dGTP (R01857, EC 2.7.4.6). Catalysed by nucleoside-diphosphate kinase: ndk.
5. New starting compound: CDP <=> dCDP. dCDP + Thioredoxin disulfide + H2O <=> Thioredoxin + CDP (R02024, EC 1.17.4.1). Catalysed by ribonucleoside-diphosphate reductase alpha chain: LVO79_08600, LVO79_09735, nrdE; ribonucleoside-diphosphate reductase beta chain: nrdF.
6. dCDP <=> dCTP. ATP + dCDP <=> ADP + dCTP (R02326, EC 2.7.4.6). Catalysed by nucleoside-diphosphate kinase: ndk.
7. New starting compound: UDP <=> dUDP. dUDP + Thioredoxin disulfide + H2O <=> Thioredoxin + UDP (R02018, EC 1.17.4.1). Catalysed by ribonucleoside-diphosphate reductase alpha chain: LVO79_08600, LVO79_09735, nrdE; ribonucleoside-diphosphate reductase beta chain: nrdF.
8. dUDP <=> dUTP. ATP + dUDP <=> ADP + dUTP (R02331, EC 2.7.4.6). Catalysed by nucleoside-diphosphate kinase: ndk.

Gluconeogenesis, oxaloacetate => fructose-6P (module M00003, complete in this genome)
1. Oxaloacetate <=> Phosphoenolpyruvate. ATP + Oxaloacetate <=> ADP + Phosphoenolpyruvate + CO2 (R00341, EC 4.1.1.49). Catalysed by phosphoenolpyruvate carboxykinase (ATP): LVO79_13375.
2. Phosphoenolpyruvate <=> 2-Phospho-D-glycerate. 2-Phospho-D-glycerate <=> Phosphoenolpyruvate + H2O (R00658, EC 4.2.1.11). Catalysed by enolase 1/2/3: eno (LVO79_10865).
3. 2-Phospho-D-glycerate <=> 3-Phospho-D-glycerate (R01518, EC 5.4.2.12). Catalysed by 2,3-bisphosphoglycerate-independent phosphoglycerate mutase: gpmI (LVO79_15960).
4. 3-Phospho-D-glycerate <=> 3-Phospho-D-glyceroyl phosphate. ATP + 3-Phospho-D-glycerate <=> ADP + 3-Phospho-D-glyceroyl phosphate (R01512, EC 2.7.2.3). Catalysed by phosphoglycerate kinase: LVO79_04015.
5. 3-Phospho-D-glyceroyl phosphate <=> D-Glyceraldehyde 3-phosphate. D-Glyceraldehyde 3-phosphate + Orthophosphate + NAD+ <=> 3-Phospho-D-glyceroyl phosphate + NADH + H+ (R01061, EC 1.2.1.12). Catalysed by glyceraldehyde 3-phosphate dehydrogenase (phosphorylating): gap (LVO79_06495), gap (LVO79_08430), LVO79_12090.
6. D-Glyceraldehyde 3-phosphate <=> Glycerone phosphate (R01015, EC 5.3.1.1). Catalysed by triosephosphate isomerase (TIM): tpiA (LVO79_05240).
7. Glycerone phosphate + D-Glyceraldehyde 3-phosphate <=> D-Fructose 1,6-bisphosphate. D-Fructose 1,6-bisphosphate <=> Glycerone phosphate + D-Glyceraldehyde 3-phosphate (R01068, EC 4.1.2.13). Catalysed by fructose-bisphosphate aldolase, class I: LVO79_10000.
8. D-Fructose 1,6-bisphosphate <=> D-Fructose 6-phosphate. D-Fructose 1,6-bisphosphate + H2O <=> D-Fructose 6-phosphate + Orthophosphate (R00762, EC 3.1.3.11). Catalysed by fructose-1,6-bisphosphatase II / sedoheptulose-1,7-bisphosphatase: glpX (LVO79_05480).

Shikimate pathway, phosphoenolpyruvate + erythrose-4P => chorismate (module M00022, complete in this genome)
1. Phosphoenolpyruvate + D-Erythrose 4-phosphate <=> 2-Dehydro-3-deoxy-D-arabino-heptonate 7-phosphate. Phosphoenolpyruvate + D-Erythrose 4-phosphate + H2O <=> 2-Dehydro-3-deoxy-D-arabino-heptonate 7-phosphate + Orthophosphate (R01826, EC 2.5.1.54). Catalysed by 3-deoxy-7-phosphoheptulonate synthase: LVO79_07375.
2. 2-Dehydro-3-deoxy-D-arabino-heptonate 7-phosphate <=> 3-Dehydroquinate. 2-Dehydro-3-deoxy-D-arabino-heptonate 7-phosphate <=> 3-Dehydroquinate + Orthophosphate (R03083, EC 4.2.3.4). Catalysed by 3-dehydroquinate synthase: aroB (LVO79_08980), LVO79_19650.
3. 3-Dehydroquinate <=> 3-Dehydroshikimate. 3-Dehydroquinate <=> 3-Dehydroshikimate + H2O (R03084, EC 4.2.1.10). Catalysed by 3-dehydroquinate dehydratase II: aroQ (LVO79_02065), LVO79_19725.
4. 3-Dehydroshikimate <=> Shikimate. Shikimate + NADP+ <=> 3-Dehydroshikimate + NADPH + H+ (R02413, EC 1.1.1.25). Catalysed by shikimate dehydrogenase: LVO79_16990.
5. Shikimate <=> Shikimate 3-phosphate. ATP + Shikimate <=> ADP + Shikimate 3-phosphate (R02412, EC 2.7.1.71). Catalysed by shikimate kinase: LVO79_08985.
6. Shikimate 3-phosphate <=> 5-O-(1-Carboxyvinyl)-3-phosphoshikimate. Phosphoenolpyruvate + Shikimate 3-phosphate <=> Orthophosphate + 5-O-(1-Carboxyvinyl)-3-phosphoshikimate (R03460, EC 2.5.1.19). Catalysed by 3-phosphoshikimate 1-carboxyvinyltransferase: aroA (LVO79_01495).
7. 5-O-(1-Carboxyvinyl)-3-phosphoshikimate <=> Chorismate. 5-O-(1-Carboxyvinyl)-3-phosphoshikimate <=> Chorismate + Orthophosphate (R01714, EC 4.2.3.5). Catalysed by chorismate synthase: aroC (LVO79_01910).

UDP-MurNAc biosynthesis, Fru-6P => UDP-MurNAc (module M00995, complete in this genome)
1. D-Fructose 6-phosphate <=> D-Glucosamine 6-phosphate. L-Glutamine + D-Fructose 6-phosphate <=> L-Glutamate + D-Glucosamine 6-phosphate (R00768, EC 2.6.1.16). Catalysed by glutamine---fructose-6-phosphate transaminase (isomerizing): glmS (LVO79_04055), glmS (LVO79_20775).
2. D-Glucosamine 6-phosphate <=> alpha-D-Glucosamine 1-phosphate. alpha-D-Glucosamine 1-phosphate <=> D-Glucosamine 6-phosphate (R02060, EC 5.4.2.10). Catalysed by phosphoglucosamine mutase: glmM (LVO79_08830).
3. alpha-D-Glucosamine 1-phosphate <=> N-Acetyl-alpha-D-glucosamine 1-phosphate. Acetyl-CoA + alpha-D-Glucosamine 1-phosphate <=> CoA + N-Acetyl-alpha-D-glucosamine 1-phosphate (R05332, EC 2.3.1.157). Catalysed by bifunctional UDP-N-acetylglucosamine pyrophosphorylase / glucosamine-1-phosphate N-acetyltransferase: glmU (LVO79_04060).
4. N-Acetyl-alpha-D-glucosamine 1-phosphate <=> UDP-N-acetyl-alpha-D-glucosamine. UTP + N-Acetyl-alpha-D-glucosamine 1-phosphate <=> Diphosphate + UDP-N-acetyl-alpha-D-glucosamine (R00416, EC 2.7.7.23). Catalysed by bifunctional UDP-N-acetylglucosamine pyrophosphorylase / glucosamine-1-phosphate N-acetyltransferase: glmU.
5. UDP-N-acetyl-alpha-D-glucosamine <=> UDP-N-acetyl-3-(1-carboxyvinyl)-D-glucosamine. Phosphoenolpyruvate + UDP-N-acetyl-alpha-D-glucosamine <=> UDP-N-acetyl-3-(1-carboxyvinyl)-D-glucosamine + Orthophosphate (R00660, EC 2.5.1.7). Catalysed by UDP-N-acetylglucosamine 1-carboxyvinyltransferase: murA (LVO79_03000).
6. UDP-N-acetyl-3-(1-carboxyvinyl)-D-glucosamine <=> UDP-N-acetylmuramate. UDP-N-acetylmuramate + NAD+ <=> UDP-N-acetyl-3-(1-carboxyvinyl)-D-glucosamine + NADH + H+ (R03191, EC 1.3.1.98). Catalysed by UDP-N-acetylmuramate dehydrogenase: murB (LVO79_05790), murB (LVO79_11970). Alternatively: UDP-N-acetylmuramate + NADP+ <=> UDP-N-acetyl-3-(1-carboxyvinyl)-D-glucosamine + NADPH + H+ (R03192, EC 1.3.1.98). Catalysed by UDP-N-acetylmuramate dehydrogenase: murB.

Tryptophan biosynthesis, chorismate => tryptophan (module M00023, complete in this genome)
1. Chorismate <=> Anthranilate. Chorismate + Ammonia <=> Anthranilate + Pyruvate + H2O (R00985, EC 4.1.3.27). Catalysed by anthranilate synthase component I: trpE (LVO79_08660); anthranilate synthase component II: LVO79_06735. Alternatively: Chorismate + L-Glutamine <=> Anthranilate + Pyruvate + L-Glutamate (R00986, EC 4.1.3.27). Catalysed by anthranilate synthase component I: trpE; anthranilate synthase component II: LVO79_06735.
2. Anthranilate <=> N-(5-Phospho-D-ribosyl)anthranilate. N-(5-Phospho-D-ribosyl)anthranilate + Diphosphate <=> Anthranilate + 5-Phospho-alpha-D-ribose 1-diphosphate (R01073, EC 2.4.2.18). Catalysed by anthranilate phosphoribosyltransferase: trpD (LVO79_06730).
3. N-(5-Phospho-D-ribosyl)anthranilate <=> 1-(2-Carboxyphenylamino)-1-deoxy-D-ribulose 5-phosphate (R03509, EC 5.3.1.24). Catalysed by phosphoribosylanthranilate isomerase: LVO79_01535.
4. 1-(2-Carboxyphenylamino)-1-deoxy-D-ribulose 5-phosphate <=> Indoleglycerol phosphate. 1-(2-Carboxyphenylamino)-1-deoxy-D-ribulose 5-phosphate <=> Indoleglycerol phosphate + CO2 + H2O (R03508, EC 4.1.1.48). Catalysed by indole-3-glycerol phosphate synthase: trpC (LVO79_06720).
5. Indoleglycerol phosphate <=> L-Tryptophan. L-Serine + Indoleglycerol phosphate <=> L-Tryptophan + D-Glyceraldehyde 3-phosphate + H2O (R02722, EC 4.2.1.20). Catalysed by tryptophan synthase alpha chain: trpA (LVO79_11700); tryptophan synthase beta chain: trpB (LVO79_11750).

Ornithine biosynthesis, glutamate => ornithine (module M00028, complete in this genome)
1. L-Glutamate <=> N-Acetyl-L-glutamate. Acetyl-CoA + L-Glutamate <=> CoA + N-Acetyl-L-glutamate (R00259, EC 2.3.1.1). Catalysed by glutamate N-acetyltransferase / amino-acid N-acetyltransferase: argJ (LVO79_17820).
2. N-Acetyl-L-glutamate <=> N-Acetyl-L-glutamate 5-phosphate. ATP + N-Acetyl-L-glutamate <=> ADP + N-Acetyl-L-glutamate 5-phosphate (R02649, EC 2.7.2.8). Catalysed by acetylglutamate kinase: argB (LVO79_14645).
3. N-Acetyl-L-glutamate 5-phosphate <=> N-Acetyl-L-glutamate 5-semialdehyde. N-Acetyl-L-glutamate 5-semialdehyde + Orthophosphate + NADP+ <=> N-Acetyl-L-glutamate 5-phosphate + NADPH + H+ (R03443, EC 1.2.1.38). Catalysed by N-acetyl-gamma-glutamyl-phosphate reductase: argC (LVO79_10885).
4. N-Acetyl-L-glutamate 5-semialdehyde <=> N-Acetylornithine. N-Acetylornithine + 2-Oxoglutarate <=> N-Acetyl-L-glutamate 5-semialdehyde + L-Glutamate (R02283, EC 2.6.1.11). Catalysed by acetylornithine/N-succinyldiaminopimelate aminotransferase: LVO79_02690.
5. N-Acetylornithine <=> L-Ornithine. N-Acetylornithine + H2O <=> Acetate + L-Ornithine (R00669, EC 3.5.1.16). Catalysed by acetylornithine deacetylase: argE (LVO79_04830), argE (LVO79_14975), argE (LVO79_19670). Alternatively: N-Acetylornithine + L-Glutamate <=> L-Ornithine + N-Acetyl-L-glutamate (R02282, EC 2.3.1.35). Catalysed by glutamate N-acetyltransferase / amino-acid N-acetyltransferase: argJ.

Pyrimidine degradation, uracil => beta-alanine, thymine => 3-aminoisobutanoate (module M00046, complete in this genome)
1. Uracil <=> 5,6-Dihydrouracil. 5,6-Dihydrouracil + NAD+ <=> Uracil + NADH + H+ (R00977, EC 1.3.1.1). Catalysed by dihydropyrimidine dehydrogenase (NAD+) subunit PreT: LVO79_01990; dihydropyrimidine dehydrogenase (NAD+) subunit PreA: preA (LVO79_02000).
2. 5,6-Dihydrouracil <=> 3-Ureidopropionate. 5,6-Dihydrouracil + H2O <=> 3-Ureidopropionate (R02269, EC 3.5.2.2). Catalysed by dihydropyrimidinase: hydA (LVO79_02030).
3. 3-Ureidopropionate <=> beta-Alanine. 3-Ureidopropionate + H2O <=> beta-Alanine + CO2 + Ammonia (R00905, EC 3.5.1.6). Catalysed by beta-ureidopropionase / N-carbamoyl-L-amino-acid hydrolase: LVO79_02020, LVO79_18995.
4. New starting compound: Thymine <=> (R)-5,6-Dihydrothymine. (R)-5,6-Dihydrothymine + NAD+ <=> Thymine + NADH + H+ (R11026, EC 1.3.1.1). Catalysed by dihydropyrimidine dehydrogenase (NAD+) subunit PreT: LVO79_01990; dihydropyrimidine dehydrogenase (NAD+) subunit PreA: preA.
5. (R)-5,6-Dihydrothymine <=> (R)-3-Ureidoisobutyrate. (R)-5,6-Dihydrothymine + H2O <=> (R)-3-Ureidoisobutyrate (R03055, EC 3.5.2.2). Catalysed by dihydropyrimidinase: hydA.
6. (R)-3-Ureidoisobutyrate <=> (R)-3-Amino-2-methylpropanoate. (R)-3-Ureidoisobutyrate + H2O <=> (R)-3-Amino-2-methylpropanoate + CO2 + Ammonia (R04666, EC 3.5.1.6). Catalysed by beta-ureidopropionase / N-carbamoyl-L-amino-acid hydrolase: LVO79_02020, LVO79_18995.

Lycopene biosynthesis, geranylgeranyl-PP => lycopene (module M00097, complete in this genome)
1. Geranylgeranyl diphosphate <=> Prephytoene diphosphate. 2 Geranylgeranyl diphosphate <=> Diphosphate + Prephytoene diphosphate (R02065, EC 2.5.1.32). Catalysed by 15-cis-phytoene synthase: LVO79_17055.
2. Prephytoene diphosphate <=> 15-cis-Phytoene. Prephytoene diphosphate <=> Diphosphate + 15-cis-Phytoene (R04218, EC 2.5.1.32). Catalysed by 15-cis-phytoene synthase: LVO79_17055.
3. 15-cis-Phytoene <=> 15,9'-dicis-Phytofluene. Reaction R09653. No gene is listed for this step.
4. 15,9'-dicis-Phytofluene <=> 9,15,9'-tricis-zeta-Carotene. Reaction R09654. No gene is listed for this step.
5. 9,15,9'-tricis-zeta-Carotene <=> 9,9'-dicis-zeta-Carotene. Reaction R09655. No gene is listed for this step.
6. 9,9'-dicis-zeta-Carotene <=> 7,9,9'-tricis-Neurosporene. Reaction R09656. No gene is listed for this step.
7. 7,9,9'-tricis-Neurosporene <=> 7,9,7',9'-tetracis-Lycopene. Reaction R09658. No gene is listed for this step.
8. 7,9,7',9'-tetracis-Lycopene <=> Lycopene. Reaction R07512. No gene is listed for this step.
9. From the product of step 2: 15-cis-Phytoene <=> all-trans-Phytofluene. 15-cis-Phytoene + Acceptor <=> all-trans-Phytofluene + Reduced acceptor (R09692, EC 1.3.99.28, 1.3.99.29, 1.3.99.31). Catalysed by phytoene desaturase: LVO79_17050.
10. all-trans-Phytofluene <=> all-trans-zeta-Carotene. all-trans-Phytofluene + Acceptor <=> all-trans-zeta-Carotene + Reduced acceptor (R04787, EC 1.3.99.28, 1.3.99.29, 1.3.99.31). Catalysed by phytoene desaturase: LVO79_17050.
11. all-trans-zeta-Carotene <=> all-trans-Neurosporene. all-trans-zeta-Carotene + Reduced acceptor + Oxygen <=> all-trans-Neurosporene + 2 H2O + Acceptor (R04798, EC 1.3.99.26, 1.3.99.28, 1.3.99.31). Catalysed by phytoene desaturase: LVO79_17050.
12. all-trans-Neurosporene <=> Lycopene. all-trans-Neurosporene + Reduced acceptor + Oxygen <=> Lycopene + Acceptor + 2 H2O (R04800, EC 1.3.99.26, 1.3.99.31). Catalysed by phytoene desaturase: LVO79_17050.

Pyrimidine deoxyribonucleotide biosynthesis, UDP => dTTP (module M00938, complete in this genome)
1. UDP <=> dUDP. Reaction R02018 (LVO79_08600, LVO79_09735, nrdE, nrdF), as in step 7 of module M00053.
2. dUDP <=> dUTP. Reaction R02331 (ndk), as in step 8 of module M00053.
3. dUTP <=> dUMP. dUTP + H2O <=> dUMP + Diphosphate (R02100, EC 3.6.1.23). Catalysed by dUTP diphosphatase: dut (LVO79_13285).
4. dUMP <=> dTMP. 5,10-Methylenetetrahydrofolate + dUMP + NADPH + H+ <=> Tetrahydrofolate + dTMP + NADP+ (R06613, EC 2.1.1.148). Catalysed by thymidylate synthase (FAD): thyX (LVO79_02145).
5. dTMP <=> dTDP. ATP + dTMP <=> ADP + dTDP (R02094, EC 2.7.4.9). Catalysed by dTMP kinase: tmk (LVO79_09605).
6. dTDP <=> dTTP. ATP + dTDP <=> ADP + dTTP (R02093, EC 2.7.4.6). Catalysed by nucleoside-diphosphate kinase: ndk.

Adenine ribonucleotide degradation, AMP => Urate (module M00958, complete in this genome)
1. AMP <=> IMP. Reaction R00181. No gene is listed for this step.
2. IMP <=> Inosine. IMP + H2O <=> Inosine + Orthophosphate (R01126, EC 3.1.3.5). Catalysed by 5'/3'-nucleotidase: surE (LVO79_06190); 5'-nucleotidase / UDP-sugar diphosphatase: LVO79_01550.
3. From the substrate of step 1: AMP <=> Adenosine. AMP + H2O <=> Adenosine + Orthophosphate (R00183, EC 3.1.3.5). Catalysed by 5'/3'-nucleotidase: surE; 5'-nucleotidase / UDP-sugar diphosphatase: LVO79_01550.
4. Adenosine <=> Inosine. Adenosine + H2O <=> Inosine + Ammonia (R01560, EC 3.5.4.4). Catalysed by adenosine deaminase: LVO79_02835; purine-nucleoside/S-methyl-5'-thioadenosine phosphorylase / adenosine deaminase: pgeF (LVO79_13160).
5. Inosine <=> Hypoxanthine. Inosine + Orthophosphate <=> Hypoxanthine + alpha-D-Ribose 1-phosphate (R01863, EC 2.4.2.1). Catalysed by purine-nucleoside phosphorylase: deoD (LVO79_01125); purine-nucleoside/S-methyl-5'-thioadenosine phosphorylase / adenosine deaminase: pgeF.
6. Hypoxanthine <=> Xanthine. Hypoxanthine + NAD+ + H2O <=> Xanthine + NADH + H+ (R01768, EC 1.17.1.4). Catalysed by xanthine dehydrogenase YagR molybdenum-binding subunit: LVO79_07840, LVO79_18940; xanthine dehydrogenase YagS FAD-binding subunit: LVO79_07845, LVO79_18935; xanthine dehydrogenase small subunit: xdhA (LVO79_12445); xanthine dehydrogenase large subunit: LVO79_12450; xanthine dehydrogenase YagT iron-sulfur-binding subunit: LVO79_07850, paoA (LVO79_18930).
7. Xanthine <=> Urate. Xanthine + NAD+ + H2O <=> Urate + NADH + H+ (R02103, EC 1.17.1.4). Catalysed by xanthine dehydrogenase YagR molybdenum-binding subunit: LVO79_07840, LVO79_18940; xanthine dehydrogenase YagS FAD-binding subunit: LVO79_07845, LVO79_18935; xanthine dehydrogenase small subunit: xdhA; xanthine dehydrogenase large subunit: LVO79_12450; xanthine dehydrogenase YagT iron-sulfur-binding subunit: LVO79_07850, paoA.

Spirilloxanthin biosynthesis, bacteria, lycopene => spirilloxanthin (module M01039, complete in this genome)
1. Lycopene <=> 1-Hydroxy-1,2-dihydrolycopene. Lycopene + H2O <=> 1-Hydroxy-1,2-dihydrolycopene (R07519, EC 4.2.1.131). Catalysed by carotenoid 1,2-hydratase: LVO79_17395.
2. 1-Hydroxy-1,2-dihydrolycopene <=> 3,4-Dehydrorhodopin. 1-Hydroxy-1,2-dihydrolycopene + Acceptor <=> 3,4-Dehydrorhodopin + Reduced acceptor (R07520, EC 1.3.99.27). Catalysed by 1-hydroxycarotenoid 3,4-desaturase: LVO79_17400.
3. 3,4-Dehydrorhodopin <=> Anhydrorhodovibrin. 3,4-Dehydrorhodopin + S-Adenosyl-L-methionine <=> Anhydrorhodovibrin + S-Adenosyl-L-homocysteine (R07521, EC 2.1.1.210). Catalysed by demethylspheroidene O-methyltransferase: LVO79_17410.
4. Anhydrorhodovibrin <=> Rhodovibrin. Anhydrorhodovibrin + H2O <=> Rhodovibrin (R07522, EC 4.2.1.131). Catalysed by carotenoid 1,2-hydratase: LVO79_17395.
5. Rhodovibrin <=> Hydroxyspirilloxanthin (R07523, EC 1.3.99.27). Catalysed by 1-hydroxycarotenoid 3,4-desaturase: LVO79_17400.
6. Hydroxyspirilloxanthin <=> Spirilloxanthin. Hydroxyspirilloxanthin + S-Adenosyl-L-methionine <=> Spirilloxanthin + S-Adenosyl-L-homocysteine (R07524, EC 2.1.1.210). Catalysed by demethylspheroidene O-methyltransferase: LVO79_17410.

Guanine ribonucleotide biosynthesis, IMP => GDP,GTP (module M00050, complete in this genome)
1. IMP <=> Xanthosine 5'-phosphate. IMP + NAD+ + H2O <=> Xanthosine 5'-phosphate + NADH + H+ (R01130, EC 1.1.1.205). Catalysed by IMP dehydrogenase: guaB (LVO79_06695).
2. Xanthosine 5'-phosphate <=> GMP. ATP + Xanthosine 5'-phosphate + Ammonia <=> AMP + Diphosphate + GMP (R01230, EC 6.3.5.2). Catalysed by GMP synthase (glutamine-hydrolysing): guaA (LVO79_06405). Alternatively: ATP + Xanthosine 5'-phosphate + L-Glutamine + H2O <=> AMP + Diphosphate + GMP + L-Glutamate (R01231, EC 6.3.5.2). Catalysed by GMP synthase (glutamine-hydrolysing): guaA.
3. GMP <=> GDP. ATP + GMP <=> ADP + GDP (R00332, EC 2.7.4.8). Catalysed by guanylate kinase: gmk (LVO79_08155).
4. GDP <=> GTP. ATP + GDP <=> ADP + GTP (R00330, EC 2.7.4.6). Catalysed by nucleoside-diphosphate kinase: ndk.

Pyrimidine ribonucleotide biosynthesis, UMP => UDP/UTP,CDP/CTP (module M00052, complete in this genome)
1. UMP <=> UDP. ATP + UMP <=> ADP + UDP (R00158, EC 2.7.4.22). Catalysed by uridylate kinase: pyrH (LVO79_05350).
2. UDP <=> UTP. ATP + UDP <=> ADP + UTP (R00156, EC 2.7.4.6). Catalysed by nucleoside-diphosphate kinase: ndk.
3. UTP <=> CTP. ATP + UTP + Ammonia <=> ADP + Orthophosphate + CTP (R00571, EC 6.3.4.2). Catalysed by CTP synthase: LVO79_13715. Alternatively: ATP + UTP + L-Glutamine + H2O <=> ADP + Orthophosphate + CTP + L-Glutamate (R00573, EC 6.3.4.2). Catalysed by CTP synthase: LVO79_13715.
4. CTP <=> CDP. ATP + CDP <=> ADP + CTP (R00570, EC 2.7.4.6). Catalysed by nucleoside-diphosphate kinase: ndk.

Ectoine biosynthesis, aspartate => ectoine (module M00033, complete in this genome)
1. L-Aspartate <=> 4-Phospho-L-aspartate. Reaction R00480 (LVO79_02960, LVO79_13455), as in step 1 of module M00016.
2. 4-Phospho-L-aspartate <=> L-Aspartate 4-semialdehyde. Reaction R02291 (LVO79_15880), as in step 2 of module M00016.
3. L-Aspartate 4-semialdehyde <=> L-2,4-Diaminobutanoate. L-Glutamate + L-Aspartate 4-semialdehyde <=> 2-Oxoglutarate + L-2,4-Diaminobutanoate (R06977, EC 2.6.1.76). Catalysed by diaminobutyrate-2-oxoglutarate transaminase: ectB (LVO79_13445); L-2,4-diaminobutyrate transaminase: LVO79_15130.
4. L-2,4-Diaminobutanoate <=> N(gamma)-Acetyldiaminobutyrate. L-2,4-Diaminobutanoate + Acetyl-CoA <=> N(gamma)-Acetyldiaminobutyrate + CoA (R06978, EC 2.3.1.178). Catalysed by L-2,4-diaminobutyric acid acetyltransferase: ectA (LVO79_13440).
5. N(gamma)-Acetyldiaminobutyrate <=> Ectoine. N(gamma)-Acetyldiaminobutyrate <=> H2O + Ectoine (R06979, EC 4.2.1.108). Catalysed by L-ectoine synthase: LVO79_13185, LVO79_13450.

Pentose phosphate pathway, non-oxidative phase, fructose-6P => ribose-5P (module M00007, complete in this genome)
1. D-Fructose 6-phosphate + D-Glyceraldehyde 3-phosphate <=> D-Erythrose 4-phosphate + D-Xylulose 5-phosphate (R01067, EC 2.2.1.1). Catalysed by transketolase: tkt (LVO79_08405).
2. D-Erythrose 4-phosphate + D-Fructose 6-phosphate <=> Sedoheptulose 7-phosphate + D-Glyceraldehyde 3-phosphate. Sedoheptulose 7-phosphate + D-Glyceraldehyde 3-phosphate <=> D-Erythrose 4-phosphate + D-Fructose 6-phosphate (R08575, EC 2.2.1.2). Catalysed by transaldolase: fsa (LVO79_01915).
3. Sedoheptulose 7-phosphate + D-Glyceraldehyde 3-phosphate <=> D-Ribose 5-phosphate + D-Xylulose 5-phosphate (R01641, EC 2.2.1.1). Catalysed by transketolase: tkt.
4. D-Xylulose 5-phosphate <=> D-Ribulose 5-phosphate. D-Ribulose 5-phosphate <=> D-Xylulose 5-phosphate (R01529, EC 5.1.3.1). Catalysed by ribulose-phosphate 3-epimerase: rpe (LVO79_13640).
5. D-Ribulose 5-phosphate <=> D-Ribose 5-phosphate. D-Ribose 5-phosphate <=> D-Ribulose 5-phosphate (R01056, EC 5.3.1.6). Catalysed by ribose 5-phosphate isomerase A: rpiA (LVO79_11860); ribose 5-phosphate isomerase B: rpiB (LVO79_15595).

Coenzyme A biosynthesis, pantothenate => CoA (module M00120, complete in this genome)
1. Pantothenate <=> D-4'-Phosphopantothenate. ATP + Pantothenate <=> ADP + D-4'-Phosphopantothenate (R03018, EC 2.7.1.33). Catalysed by type III pantothenate kinase: LVO79_04265.
2. D-4'-Phosphopantothenate <=> (R)-4'-Phosphopantothenoyl-L-cysteine. CTP + D-4'-Phosphopantothenate + L-Cysteine <=> CMP + Diphosphate + (R)-4'-Phosphopantothenoyl-L-cysteine (R04231, EC 6.3.2.5). Catalysed by phosphopantothenoylcysteine decarboxylase / phosphopantothenate---cysteine ligase: coaBC (LVO79_13290).
3. (R)-4'-Phosphopantothenoyl-L-cysteine <=> Pantetheine 4'-phosphate. (R)-4'-Phosphopantothenoyl-L-cysteine <=> Pantetheine 4'-phosphate + CO2 (R03269, EC 4.1.1.36). Catalysed by phosphopantothenoylcysteine decarboxylase / phosphopantothenate---cysteine ligase: coaBC.
4. Pantetheine 4'-phosphate <=> Dephospho-CoA. ATP + Pantetheine 4'-phosphate <=> Diphosphate + Dephospho-CoA (R03035, EC 2.7.7.3). Catalysed by pantetheine-phosphate adenylyltransferase: coaD (LVO79_06480).
5. Dephospho-CoA <=> CoA. ATP + Dephospho-CoA <=> ADP + CoA (R00130, EC 2.7.1.24). Catalysed by dephospho-CoA kinase: coaE (LVO79_16995).

Molybdenum cofactor biosynthesis, GTP => molybdenum cofactor (module M00880, complete in this genome)
1. GTP <=> (8S)-3',8-Cyclo-7,8-dihydroguanosine 5'-triphosphate. GTP + S-Adenosyl-L-methionine + Reduced acceptor <=> (8S)-3',8-Cyclo-7,8-dihydroguanosine 5'-triphosphate + 5'-Deoxyadenosine + L-Methionine + Acceptor (R09394, EC 4.1.99.22). Catalysed by GTP 3',8-cyclase: moaA (LVO79_04045).
2. (8S)-3',8-Cyclo-7,8-dihydroguanosine 5'-triphosphate <=> Precursor Z. (8S)-3',8-Cyclo-7,8-dihydroguanosine 5'-triphosphate + H2O <=> Precursor Z + Diphosphate (R11372, EC 4.6.1.17). Catalysed by cyclic pyranopterin monophosphate synthase: moaC (LVO79_06715).
3. Precursor Z <=> Molybdopterin. Precursor Z + 2 Thiocarboxy-[sulfur-carrier protein] <=> Molybdopterin + 2 Sulfur-carrier protein (R09395, EC 2.8.1.12). Catalysed by molybdopterin synthase catalytic subunit: LVO79_17635.
4. Molybdopterin <=> Adenylated molybdopterin. ATP + Molybdopterin <=> Diphosphate + Adenylated molybdopterin (R09726, EC 2.7.7.75). Catalysed by molybdopterin adenylyltransferase: moaB (LVO79_12520).
5. Adenylated molybdopterin <=> Molybdoenzyme molybdenum cofactor. Adenylated molybdopterin + Molybdate <=> Molybdoenzyme molybdenum cofactor + AMP + H2O (R09735, EC 2.10.1.1). Catalysed by molybdopterin molybdotransferase: LVO79_06710.

Adenine ribonucleotide biosynthesis, IMP => ADP,ATP (module M00049, complete in this genome)
1. IMP <=> N6-(1,2-Dicarboxyethyl)-AMP. GTP + IMP + L-Aspartate <=> GDP + Orthophosphate + N6-(1,2-Dicarboxyethyl)-AMP (R01135, EC 6.3.4.4). Catalysed by adenylosuccinate synthase: LVO79_13690.
2. N6-(1,2-Dicarboxyethyl)-AMP <=> AMP. N6-(1,2-Dicarboxyethyl)-AMP <=> Fumarate + AMP (R01083, EC 4.3.2.2). Catalysed by adenylosuccinate lyase: purB.
3. AMP <=> ADP. ATP + AMP <=> 2 ADP (R00127, EC 2.7.4.3). Catalysed by adenylate kinase: LVO79_03425.
4. ADP <=> ATP. ATP + NDP <=> ADP + Nucleoside triphosphate (R00331, EC 2.7.4.6). Catalysed by nucleoside-diphosphate kinase: ndk.

Entner-Doudoroff pathway, glucose-6P => glyceraldehyde-3P + pyruvate (module M00008, complete in this genome)
1. beta-D-Glucose 6-phosphate <=> D-Glucono-1,5-lactone 6-phosphate. beta-D-Glucose 6-phosphate + NADP+ <=> D-Glucono-1,5-lactone 6-phosphate + NADPH + H+ (R02736, EC 1.1.1.363, 1.1.1.49). Catalysed by glucose-6-phosphate 1-dehydrogenase: zwf (LVO79_10815).
2. D-Glucono-1,5-lactone 6-phosphate <=> 6-Phospho-D-gluconate. D-Glucono-1,5-lactone 6-phosphate + H2O <=> 6-Phospho-D-gluconate (R02035, EC 3.1.1.31). Catalysed by 6-phosphogluconolactonase: pgl (LVO79_10810).
3. 6-Phospho-D-gluconate <=> 2-Dehydro-3-deoxy-6-phospho-D-gluconate. 6-Phospho-D-gluconate <=> 2-Dehydro-3-deoxy-6-phospho-D-gluconate + H2O (R02036, EC 4.2.1.12). Catalysed by phosphogluconate dehydratase: edd (LVO79_06120).
4. 2-Dehydro-3-deoxy-6-phospho-D-gluconate <=> D-Glyceraldehyde 3-phosphate + Pyruvate (R05605, EC 4.1.2.14). Catalysed by 2-dehydro-3-deoxyphosphogluconate aldolase / (4S)-4-hydroxy-2-oxoglutarate aldolase: eda (LVO79_06115).

Leucine biosynthesis, 2-oxoisovalerate => 2-oxoisocaproate (module M00432, complete in this genome)
1. 3-Methyl-2-oxobutanoic acid + Acetyl-CoA <=> alpha-Isopropylmalate. alpha-Isopropylmalate + CoA <=> Acetyl-CoA + 3-Methyl-2-oxobutanoic acid + H2O (R01213, EC 2.3.3.13). Catalysed by 2-isopropylmalate synthase: LVO79_02685, cimA (LVO79_06835).
2. alpha-Isopropylmalate => (2R,3S)-3-Isopropylmalate. alpha-Isopropylmalate <=> 2-Isopropylmaleate + H2O (R03968, EC 4.2.1.33). Catalysed by 3-isopropylmalate/(R)-2-methylmalate dehydratase large subunit: leuC (LVO79_05510), leuC (LVO79_15650); 3-isopropylmalate/(R)-2-methylmalate dehydratase small subunit: leuD (LVO79_05515), leuD (LVO79_15645). Then: (2R,3S)-3-Isopropylmalate <=> 2-Isopropylmaleate + H2O (R04001, EC 4.2.1.33). Catalysed by 3-isopropylmalate/(R)-2-methylmalate dehydratase large subunit: leuC; 3-isopropylmalate/(R)-2-methylmalate dehydratase small subunit: leuD.
3. (2R,3S)-3-Isopropylmalate <=> 4-Methyl-2-oxopentanoate. (2R,3S)-3-Isopropylmalate + NAD+ <=> (2S)-2-Isopropyl-3-oxosuccinate + NADH + H+ (R04426, EC 1.1.1.85). Catalysed by 3-isopropylmalate dehydrogenase: leuB (LVO79_15630), LVO79_19345. Then: 4-Methyl-2-oxopentanoate + CO2 <=> (2S)-2-Isopropyl-3-oxosuccinate (R01652). Non-enzymatic.

Fatty acid biosynthesis, initiation (module M00082, complete in this genome)
1. Acetyl-CoA <=> Malonyl-CoA. ATP + Acetyl-CoA + HCO3- <=> ADP + Orthophosphate + Malonyl-CoA (R00742, EC 6.4.1.2). Catalysed by acetyl-CoA carboxylase, biotin carboxylase subunit: accC (LVO79_03880); acetyl-CoA carboxylase carboxyl transferase subunit alpha: LVO79_01800; acetyl-CoA carboxylase carboxyl transferase subunit beta: accD (LVO79_15695); acetyl-CoA carboxylase biotin carboxyl carrier protein: accB (LVO79_03885).
2. Malonyl-CoA <=> Malonyl-[acyl-carrier protein]. Malonyl-CoA + Acyl-carrier protein <=> CoA + Malonyl-[acyl-carrier protein] (R01626, EC 2.3.1.39). Catalysed by [acyl-carrier-protein] S-malonyltransferase: fabD (LVO79_07590).
3. From the substrate of step 1: Acetyl-CoA <=> Acetyl-[acyl-carrier protein]. Reaction R01624. No gene is listed for this step.
4. Acetyl-[acyl-carrier protein] + Malonyl-[acyl-carrier protein] <=> Acetoacetyl-[acp]. Reaction R04355 (fabB, fabF), as in step 1 of module M00083.
- Alternative to steps 3-4: Acetyl-CoA + Malonyl-[acyl-carrier protein] <=> Acetoacetyl-[acp]. Acetyl-CoA + Malonyl-[acyl-carrier protein] <=> Acetoacetyl-[acp] + CoA + CO2 (R10707, EC 2.3.1.180). Catalysed by 3-oxoacyl-[acyl-carrier-protein] synthase III: LVO79_08295.

dTDP-L-Rha biosynthesis, Glc-1P => dTDP-L-Rha (module M00793, complete in this genome)
1. D-Glucose 1-phosphate <=> dTDP-glucose. dTTP + D-Glucose 1-phosphate <=> Diphosphate + dTDP-glucose (R02328, EC 2.7.7.24). Catalysed by glucose-1-phosphate thymidylyltransferase: rfbA (LVO79_17250).
2. dTDP-glucose <=> dTDP-4-oxo-6-deoxy-D-glucose. dTDP-glucose <=> dTDP-4-oxo-6-deoxy-D-glucose + H2O (R06513, EC 4.2.1.46). Catalysed by dTDP-glucose 4,6-dehydratase: rfbB (LVO79_17260).
3. dTDP-4-oxo-6-deoxy-D-glucose <=> dTDP-4-dehydro-beta-L-rhamnose (R06514, EC 5.1.3.13). Catalysed by dTDP-4-dehydrorhamnose 3,5-epimerase: rfbC (LVO79_17265).
4. dTDP-4-dehydro-beta-L-rhamnose <=> dTDP-L-rhamnose. dTDP-L-rhamnose + NADP+ <=> dTDP-4-dehydro-beta-L-rhamnose + NADPH + H+ (R02777, EC 1.1.1.133). Catalysed by dTDP-4-dehydrorhamnose reductase: rfbD (LVO79_17255).

Glycogen biosynthesis, glucose-1P => glycogen/starch (module M00854, complete in this genome)
1. D-Glucose 1-phosphate <=> UDP-glucose. UTP + D-Glucose 1-phosphate <=> Diphosphate + UDP-glucose (R00289, EC 2.7.7.9). Catalysed by UTP--glucose-1-phosphate uridylyltransferase: LVO79_08170, galU (LVO79_14710).
2. UDP-glucose <=> Amylose. Reaction R00292. No gene is listed for this step.
3. From the substrate of step 1: D-Glucose 1-phosphate <=> ADP-glucose. ATP + D-Glucose 1-phosphate <=> Diphosphate + ADP-glucose (R00948, EC 2.7.7.27). Catalysed by glucose-1-phosphate adenylyltransferase: glgC (LVO79_08195).
4. ADP-glucose <=> Amylose. ADP-glucose + Amylose <=> ADP + Amylose (R02421, EC 2.4.1.21). Catalysed by starch synthase: glgA (LVO79_08200).
5. Amylose <=> Starch (R02110, EC 2.4.1.18). Catalysed by 1,4-alpha-glucan branching enzyme: glgB (LVO79_08190).
